filtered-Reactions.tbl (DriesClose/Validation-PaRMMoSaHN): UTP and CTP de novo biosynthesis
Organism: an organism or community that the file does not name
5 reactions and 3 genes.

1. ATP:UMP phosphotransferase, EC 2.7.4.22, 2.7.4.14, 2.7.4.5
   H+ + ATP + UMP <=> ADP + UDP  (cytosol)
   Genes: EABAIN_11180

2. ATP:CMP phosphotransferase, EC 2.7.4.22, 2.7.4.14, 2.7.4.5
   H+ + ATP + CMP => ADP + CDP  (cytosol)
   Genes: EABAIN_09220 or EABAIN_11180

3. UTP:ammonia ligase(ADP-forming), EC 6.3.4.2
   ATP + NH3 + UTP => Phosphate + 2 H+ + ADP + CTP  (cytosol)
   Genes: EABAIN_02420

4. UTP:L-glutamine amido-ligase (ADP-forming), EC 6.3.4.2
   H2O + ATP + L-Glutamine + UTP => Phosphate + 2 H+ + ADP + L-Glutamate + CTP  (cytosol)
   Genes: EABAIN_02420

5. ATP:dCMP phosphotransferase, EC 2.7.4.22, 2.7.4.14, 2.7.4.5
   H+ + ATP + dCMP <=> ADP + dCDP  (cytosol)
   Genes: EABAIN_09220 or EABAIN_11180